Nitrogen metabolism in Maridesulfovibrio salexigens DSM 2638
Subsystem of KBase model GCF_000023445.1, a genome-scale metabolic model of Maridesulfovibrio salexigens DSM 2638. It holds 5 reactions and 7 genes.
The model file names no subsystems; reactions are grouped by the subsystem or pathway that their identifiers have in BiGG, VMH, KEGG or MetaCyc, so a group may be only a fragment of its pathway.

1. carbonate hydro-lyase (carbon-dioxide-forming) (rxn00102_c0), EC 4.2.1.1
   H+ + H2CO3 <=> H2O + CO2  (cytosol)
   Genes: DESAL_RS18745

2. ammonia:ferricytochrome-c oxidoreductase (rxn03978_c0), EC 1.7.2.2
   2 H2O + NH3 + 6 Cytochrome c3+ <=> 8 H+ + Nitrite + 6 Cytochrome c2+  (cytosol)
   Genes: DESAL_RS03770

3. ammonium-hydroxide:NADP+ oxidoreductase (rxn00568_c0), EC 1.6.6.-, 1.7.1.15, 1.7.1.4
   3 NADH + 5 H+ + Nitrite => 2 H2O + 3 NAD + NH3  (cytosol)
   Genes: DESAL_RS08170 or DESAL_RS08175

4. Nitrite reductase (NAD(P)H) (rxn00569_c0), EC 1.7.1.4
   3 NADPH + 5 H+ + Nitrite => 2 H2O + 3 NADP + NH3  (cytosol)
   Genes: DESAL_RS08170 or DESAL_RS08175

5. reduced ferredoxin:dinitrogen oxidoreductase (ATP-hydrolysing) (rxn06874_c0), EC 1.18.6.1
   16 H2O + 16 ATP + N2 + 8 Reducedferredoxin <=> 16 ADP + 16 Phosphate + 2 NH3 + 6 H+ + 8 Oxidizedferredoxin + H2  (cytosol)
   Genes: DESAL_RS02240 or DESAL_RS02235 or DESAL_RS02255

Genes: DESAL_RS08170, DESAL_RS08175, DESAL_RS18745, DESAL_RS03770, DESAL_RS02240, DESAL_RS02235, DESAL_RS02255